bg11-EX_photon_e:127.48-EX_fe2_e:6.61eminus05-EX_fe3_e:6.02eminus05-wt_24h_30Context_Model (extrevaro/e-merlin): Oxidative Phosphorylation
Organism: an organism or community that the file does not name
9 reactions and 24 genes.
The model file names no subsystems; reactions are grouped by the subsystem or pathway that their identifiers have in BiGG, VMH, KEGG or MetaCyc, so a group may be only a fragment of its pathway.

1. Cytochrome oxidase bd (plastocianine-8  2 protons) (periplasm)
   Plastoquinol + 0.5 O2 -> Plastoquinone + H2O  (periplasm)
   Genes: SGL_RS05010 and SGL_RS05015

2. NADH dehydrogenase (ubiquinone-8 )
   H+ + NADH + Ubiquinone-8 -> NAD+ + Ubiquinol-8  (cytosol)
   Genes: SGL_RS02610 or SGL_RS08115 or SGL_RS08135 or SGL_RS17540

3. NADH dehydrogenase 2 (plastoquinone-8) (tilacoide)
   H+ [cytosol] + NADH [cytosol] + Plastoquinone [thylakoid lumen] -> NAD+ [cytosol] + Plastoquinol [thylakoid lumen]
   Genes: SGL_RS08115 or SGL_RS08135 or SGL_RS17540

4. Thioredoxin reductase (NADPH), EC 1.6.4.5, 1.8.1.9
   H+ + NADPH + Oxidized thioredoxin -> NADP+ + Reduced thioredoxin  (cytosol)
   Genes: SGL_RS18325

5. Polyphosphate kinase
   ATP C10H12N5O13P3 + Diphosphate <-> ADP C10H12N5O10P2 + Inorganic triphosphate  (cytosol)
   Genes: SGL_RS15845

6. Cytochrome c oxidase, synechocystis (2 protons periplasm)
   4 H+ [cytosol] + 2 Plastocyanin(Cu+) [periplasm] + 0.5 O2 [periplasm] -> 2 H+ [periplasm] + 2 Plastocyanin(Cu2+) [periplasm] + H2O [periplasm]
   Genes: (SGL_RS05540 and SGL_RS05545 and SGL_RS05550) or (SGL_RS05540 and SGL_RS05545 and SGL_RS09080) or (SGL_RS05540 and SGL_RS05550 and SGL_RS09075) or (SGL_RS05540 and SGL_RS09075 and SGL_RS09080) or (SGL_RS05545 and SGL_RS05550 and SGL_RS09865) or (SGL_RS05545 and SGL_RS09080 and SGL_RS09865) or (SGL_RS05550 and SGL_RS09075 and SGL_RS09865) or (SGL_RS09075 and SGL_RS09080 and SGL_RS09865)

7. Cytochrome c oxidase, synechocystis (2 protons)
   4 H+ [cytosol] + 2 Ferrocytochrome c6 [periplasm] + 0.5 O2 [periplasm] -> 2 H+ [periplasm] + 2 Ferricytochrome c6 [periplasm] + H2O [periplasm]
   Genes: (SGL_RS05540 and SGL_RS05545 and SGL_RS05550) or (SGL_RS05540 and SGL_RS05545 and SGL_RS09080) or (SGL_RS05540 and SGL_RS05550 and SGL_RS09075) or (SGL_RS05540 and SGL_RS09075 and SGL_RS09080) or (SGL_RS05545 and SGL_RS05550 and SGL_RS09865) or (SGL_RS05545 and SGL_RS09080 and SGL_RS09865) or (SGL_RS05550 and SGL_RS09075 and SGL_RS09865) or (SGL_RS09075 and SGL_RS09080 and SGL_RS09865)

8. ATP synthase (four protons for one ATP) (periplasm)
   3 ADP C10H12N5O10P2 [cytosol] + 14 H+ [periplasm] + 3 Phosphate [cytosol] -> 3 H2O [cytosol] + 3 ATP C10H12N5O13P3 [cytosol] + 11 H+ [cytosol]
   Genes: SGL_RS02670 and SGL_RS02675 and SGL_RS02680 and SGL_RS02685 and SGL_RS02690 and SGL_RS02695 and SGL_RS02700 and SGL_RS02705 and SGL_RS09705 and SGL_RS09710

9. ATP synthetase(u)
   3 ADP C10H12N5O10P2 [cytosol] + 14 H+ [thylakoid lumen] + 3 Phosphate [cytosol] -> 3 H2O [cytosol] + 3 ATP C10H12N5O13P3 [cytosol] + 11 H+ [cytosol]
   Genes: SGL_RS02670 and SGL_RS02675 and SGL_RS02680 and SGL_RS02685 and SGL_RS02690 and SGL_RS02695 and SGL_RS02700 and SGL_RS02705 and SGL_RS09705 and SGL_RS09710